One subsystem of KBase model GCF_001688625.1, a genome-scale metabolic model of Flavonifractor plautii: 11 reactions and 12 genes.
The model file names no subsystems; reactions are grouped by the subsystem or pathway that their identifiers have in BiGG, VMH, KEGG or MetaCyc, so a group may be only a fragment of its pathway.

- 2-Oxoglutarate + L-histidinol-phosphate ⇌ L-Glutamate + imidazole acetol-phosphate in the cytosol. 5-Amino-2-oxopentanoate:2-oxoglutarate aminotransferase (EC 2.6.1.9), encoded by A4U99_RS10650. KEGG R03243.
- ATP + PRPP → PPi + H+ + Phosphoribosyl-ATP in the cytosol. 1-(5-phospho-D-ribosyl)-ATP:diphosphate phospho-alpha-D-ribosyl-transferase (EC 2.4.2.17), encoded by A4U99_RS10640 and A4U99_RS10635. KEGG R01071.
- H2O + Phosphoribosyl-ATP → PPi + 2 H+ + Phosphoribosyl-AMP in the cytosol. Phosphoribosyl-ATP pyrophosphohydrolase (EC 3.6.1.31), encoded by A4U99_RS10610 and A4U99_RS10605. KEGG R04035.
- H2O + Phosphoribosyl-AMP ⇌ phosphoribosylformiminoaicar-phosphate in the cytosol. 1-(5-phospho-D-ribosyl)-AMP 1,6-hydrolase (EC 3.5.4.19), encoded by A4U99_RS10610 and A4U99_RS10605. KEGG R04037.
- H+ + phosphoribosylformiminoaicar-phosphate ⇌ phosphoribulosylformimino-AICAR-phosphate in the cytosol. N-(5'-Phospho-D-ribosylformimino)-5-amino-1- (5''-phospho-D-ribosyl)-4-imidazolecarboxamide ketol-isomerase (EC 5.3.1.16), encoded by A4U99_RS10620. KEGG R04640.
- L-Glutamine + phosphoribulosylformimino-AICAR-phosphate → L-Glutamate + 2 H+ + D-erythro-imidazol-glycerol-phosphate + AICAR in the cytosol. Imidazole-glycerol-3-phosphate synthase (EC 2.4.2.-, 4.1.3.-, 4.3.2.10), encoded by A4U99_RS10615 and A4U99_RS10625. KEGG R04558.
- D-erythro-imidazol-glycerol-phosphate → H2O + imidazole acetol-phosphate in the cytosol. D-erythro-1-(Imidazol-4-yl)glycerol 3-phosphate hydro-lyase (EC 4.2.1.19), encoded by A4U99_RS10645. KEGG R03457.
- H2O + L-histidinol-phosphate → Phosphate + L-Histidinol in the cytosol. L-Histidinol-phosphate phosphohydrolase (EC 3.1.3.15), encoded by A4U99_RS04190. KEGG R03013.
- NAD + L-Histidinol ⇌ NADH + H+ + L-Histidinal in the cytosol. L-Histidinol:NAD+ oxidoreductase (EC 1.1.1.23), encoded by A4U99_RS10630. KEGG R03012.
- H2O + NAD + L-Histidinal → NADH + 2 H+ + L-Histidine in the cytosol. L-Histidinal:NAD+ oxidoreductase (EC 1.1.1.23), encoded by A4U99_RS10630. KEGG R01163.
- H2O + NAD + Imidazole acetaldehyde → NADH + 2 H+ + 4-Imidazoleacetate in the cytosol. Imidazole acetaldehyde:NAD+ oxidoreductase (EC 1.2.1.3), encoded by A4U99_RS05095. KEGG R04065.

Genes: A4U99_RS10650, A4U99_RS10640, A4U99_RS10635, A4U99_RS04190, A4U99_RS10630, A4U99_RS10610, A4U99_RS10605, A4U99_RS10620, A4U99_RS10615, A4U99_RS10625, A4U99_RS05095, A4U99_RS10645

Subsystem: Histidine metabolism